Phosphatidylcholine Biosynthesis PC(22:4(7Z,10Z,13Z,16Z)/16:0) (PW132882)

Organism: Mus musculus
Category: Metabolic
Propagated by homology from PW015756

Summary
Phosphatidylcholines (PC) are a class of phospholipids that incorporate a phosphocholine headgroup into a diacylglycerol backbone. They are the most abundant phospholipid in eukaryotic cell membranes and has both structural and signalling roles. In eukaryotes, there exist two phosphatidylcholine biosynthesis pathways: the Kennedy pathway and the methylation pathway. The Kennedy pathway begins with the direct phosphorylation of free choline into phosphocholine followed by conversion into CDP-choline and subsequently phosphatidylcholine. It is the major synthesis route in animals. The methylation pathway involves the 3 successive methylations of phosphatidylethanolamine to form phosphatidylcholine. The first reaction of the Kennedy pathway involves the cytosol-localized enzyme choline/ethanolamine kinase catalyzing the conversion of choline into phosphocholine. Second, choline-phosphate cytidylyltransferase, localized to the endoplasmic reticulum membrane, catalyzes the conversion of phosphocholine to CDP-choline. Last, choline/ethanolaminephosphotransferase catalyzes phosphatidylcholine biosynthesis from CDP-choline. It requires either magnesium or manganese ions as cofactors. A parallel Kennedy pathway forms phosphatidylethanolamine from ethanolamine - the only difference being a different enzyme, ethanolamine-phosphate cytidylyltransferase, catalyzing the second step. Phosphatidylethanolamine is also synthesized from phosphatidylserine in the mitochondrial membrane by phosphatidylserine decarboxylase. Phosphatidylethanolamine funnels into the methylation pathway in which phosphatidylethanolamine N-methyltransferase (PEMT) then catalyzes three sequential N-methylation steps to convert phosphatidylethanolamine to phosphatidylcholine. PEMT uses S-adenosyl-L-methionine as a methyl donor.

Reactions among these elements
1. Ethanolamine + Adenosine triphosphate => O-Phosphoethanolamine + Adenosine diphosphate + Hydrogen Ion; catalysed by Choline/ethanolamine kinase (Chka)
2. Cytidine triphosphate + O-Phosphoethanolamine => Pyrophosphate + CDP-ethanolamine; catalysed by Ethanolamine-phosphate cytidylyltransferase (Pcyt2)
3. CDP-ethanolamine + DG(22:4(7Z,10Z,13Z,16Z)/16:0/0:0) => Cytidine monophosphate + PE(22:4(7Z,10Z,13Z,16Z)/16:0); catalysed by Choline/ethanolaminephosphotransferase
4. S-Adenosylmethionine + PE(22:4(7Z,10Z,13Z,16Z)/16:0) => S-Adenosylhomocysteine + PE-NMe(22:4(7Z,10Z,13Z,16Z)/16:0); catalysed by Phosphatidylethanolamine N-methyltransferase
5. PE-NMe(22:4(7Z,10Z,13Z,16Z)/16:0) + S-Adenosylmethionine => PE-NMe2(22:4(7Z,10Z,13Z,16Z)/16:0) + S-Adenosylhomocysteine; catalysed by Phosphatidylethanolamine N-methyltransferase
6. S-Adenosylmethionine + PE-NMe2(22:4(7Z,10Z,13Z,16Z)/16:0) => S-Adenosylhomocysteine + PC(22:4(7Z,10Z,13Z,16Z)/16:0); catalysed by Phosphatidylethanolamine N-methyltransferase
7. Choline + Adenosine triphosphate => Phosphorylcholine + Adenosine diphosphate; catalysed by Choline/ethanolamine kinase (Chka)
8. Phosphorylcholine + Cytidine triphosphate + Hydrogen Ion => CDP-Choline + Pyrophosphate; catalysed by Choline-phosphate cytidylyltransferase (Pcyt1a)
9. CDP-Choline + DG(22:4(7Z,10Z,13Z,16Z)/16:0/0:0) => Cytidine monophosphate + Hydrogen Ion + PC(22:4(7Z,10Z,13Z,16Z)/16:0); catalysed by Choline/ethanolaminephosphotransferase
10. PS(22:4(7Z,10Z,13Z,16Z)/16:0) => PE(22:4(7Z,10Z,13Z,16Z)/16:0) + Carbon dioxide; catalysed by Phosphatidylserine decarboxylase

Proteins
Ethanolamine-phosphate cytidylyltransferase (Pcyt2, Q922E4); Phosphatidylethanolamine N-methyltransferase (Pemt, Q61907); Phosphatidylethanolamine N-methyltransferase (Pemt, Q8R0I1); Choline-phosphate cytidylyltransferase; Choline/ethanolamine kinase; Choline/EthanolaminePhosphoTransferase

Genes in the diagram
Chka, Cept1

Metabolites
Adenosine diphosphate; Adenosine triphosphate; Carbon dioxide; CDP-Choline; CDP-ethanolamine; Choline; Cytidine monophosphate; Cytidine triphosphate; DG(22:4(7Z,10Z,13Z,16Z)/16:0/0:0); Ethanolamine; Hydrogen Ion; O-Phosphoethanolamine; PC(22:4(7Z,10Z,13Z,16Z)/16:0); PE(22:4(7Z,10Z,13Z,16Z)/16:0); PE-NMe(22:4(7Z,10Z,13Z,16Z)/16:0); PE-NMe2(22:4(7Z,10Z,13Z,16Z)/16:0); Phosphorylcholine; PS(22:4(7Z,10Z,13Z,16Z)/16:0); Pyrophosphate; S-Adenosylhomocysteine; S-Adenosylmethionine